AGORA2 Streptococcus mitis 13 39: Pentose and glucuronate interconversions
Organism: Streptococcus mitis 13 39
11 reactions and 15 genes.

1. L-arabinitol:NADP oxidoreductase (ABTOXy), EC 1.1.1.21
   L-arabinitol + NADP+ <=> L-arabinose + H+ + NADPH  (cytosol)
   Genes: D065_RS13790

2. L-arabinose isomerase (ARAI), EC 5.3.1.4
   L-arabinose <=> L-Ribulose  (cytosol)
   Genes: D065_RS17230 or WP_004261614.1

3. 2-dehydro-3-deoxygluconokinase (DDGLK), EC 2.7.1.178, 2.7.1.45
   2-Dehydro-3-deoxy-D-gluconate + ATP => 2-Dehydro-3-deoxy-D-gluconate 6-phosphate + ADP + H+  (cytosol)
   Genes: D065_RS17260

4. D ribose aldose ketose isomerase (DRIBI)
   D-ribose <=> D-ribulose  (cytosol)
   Genes: D065_RS18925

5. GDP-L-galactose phosphorylase (GDPGALP)
   phosphate + GDP-L-galactose <=> D-galactopyranose 1-phosphate + GDP + H+  (cytosol)
   Genes: WP_025173230.1

6. D-Galactono-1,4-lactone hydroxyacylhydrolase (GLHAH)
   gamma-D-Galactonolactone + H2O <=> D-Galactonate + H+  (cytosol)
   Genes: WP_004255263.1

7. ATP:D-galacturonate 1-phosphotransferase (GLRNTPT)
   ATP + D-Galacturonate <=> ADP + D-Galacturonate 1-phosphate  (cytosol)
   Genes: WP_001181376.1

8. ATP:D-ribulose-5-phosphate 1-phosphotransferase (PRKIN), EC 2.7.1.19
   ATP + D-ribulose 5-phosphate(2-) <=> ADP + H+ + D-Ribulose 1,5-bisphosphate  (cytosol)
   Genes: D065_RS18145

9. L-ribulose-5-phosphate 3-epimerase (RB5PE), EC 5.1.3.22, 5.-.-.-
   L-Ribulose 5-phosphate <=> L-Xylulose 5-phosphate  (cytosol)
   Genes: 1239793.3.435_38.peg or 1239793.3.436_38.peg

10. UDP galactose:undecaprenyl-phosphate galactose phosphotransferase (UCPGPT)
   Undecaprenyl phosphate + UDP-D-galactose(2-) <=> alpha-D-Galactosyl-diphosphoundecaprenol + UMP  (cytosol)
   Genes: D065_RS20380 or D065_RS16485

11. xylose isomerase (XYLI1), EC 5.3.1.5
   aldehydo-D-xylose <=> D-xylulose  (cytosol)
   Genes: WP_004263146.1 or D065_RS21205

Genes: D065_RS13790, D065_RS17230, WP_004261614.1, D065_RS17260, D065_RS18925, WP_025173230.1, WP_004255263.1, WP_001181376.1, D065_RS18145, 1239793.3.435_38.peg, 1239793.3.436_38.peg, D065_RS20380, D065_RS16485, WP_004263146.1, D065_RS21205